Pyrimidine metabolism - Gordonia sp. SMJS1
KEGG pathway gos00240
Organism: Gordonia sp. SMJS1 (Prokaryotes > Bacteria > Actinomycetota > Gordonia)
Genes are placed on KEGG's reference pathway by orthology. The organism may not use every step.
Class: Metabolism > Nucleotide metabolism

Pyrimidine deoxyribonucleotide biosynthesis, UDP => dTTP (module M00938, complete in this genome):
1. UDP => dUDP. dUDP + Thioredoxin disulfide + H2O <=> Thioredoxin + UDP (R02018, EC 1.17.4.1). Catalysed by ribonucleoside-diphosphate reductase alpha chain: nrdE (QAD21_16490); ribonucleoside-diphosphate reductase beta chain: nrdF (QAD21_16480), QAD21_22030.
2. dUDP <=> dUTP. ATP + dUDP <=> ADP + dUTP (R02331, EC 2.7.4.6). Catalysed by nucleoside-diphosphate kinase: ndk (QAD21_09910).
3. dUTP => dUMP. dUTP + H2O <=> dUMP + Diphosphate (R02100, EC 3.6.1.23). Catalysed by dUTP diphosphatase: dut (QAD21_10805).
4. dUMP => dTMP. dUMP + 5,10-Methylenetetrahydrofolate <=> Dihydrofolate + dTMP (R02101, EC 2.1.1.45). Catalysed by thymidylate synthase: QAD21_10485. Alternatively: 5,10-Methylenetetrahydrofolate + dUMP + NADPH + H+ <=> Tetrahydrofolate + dTMP + NADP+ (R06613, EC 2.1.1.148). Catalysed by thymidylate synthase (FAD): thyX (QAD21_10510).
5. dTMP => dTDP. ATP + dTMP <=> ADP + dTDP (R02094, EC 2.7.4.9). Catalysed by dTMP kinase: QAD21_17845.
6. dTDP <=> dTTP. ATP + dTDP <=> ADP + dTTP (R02093, EC 2.7.4.6). Catalysed by nucleoside-diphosphate kinase: ndk.

Pyrimidine ribonucleotide biosynthesis, UMP => UDP/UTP,CDP/CTP (module M00052, complete in this genome):
1. UMP <=> UDP. ATP + UMP <=> ADP + UDP (R00158, EC 2.7.4.22). Catalysed by uridylate kinase: pyrH (QAD21_10160).
2. UDP <=> UTP. ATP + UDP <=> ADP + UTP (R00156, EC 2.7.4.6). Catalysed by nucleoside-diphosphate kinase: ndk.
3. UTP => CTP. ATP + UTP + Ammonia <=> ADP + Orthophosphate + CTP (R00571, EC 6.3.4.2). Catalysed by CTP synthase: QAD21_14100. Alternatively: ATP + UTP + L-Glutamine + H2O <=> ADP + Orthophosphate + CTP + L-Glutamate (R00573, EC 6.3.4.2). Catalysed by CTP synthase: QAD21_14100.
4. CTP <=> CDP. ATP + CDP <=> ADP + CTP (R00570, EC 2.7.4.6). Catalysed by nucleoside-diphosphate kinase: ndk.

Deoxyribonucleotide biosynthesis, ADP/GDP/CDP/UDP => dATP/dGTP/dCTP/dUTP (module M00053, complete in this genome):
1. ADP => dADP. dADP + Thioredoxin disulfide + H2O <=> Thioredoxin + ADP (R02017, EC 1.17.4.1). Catalysed by ribonucleoside-diphosphate reductase alpha chain: nrdE; ribonucleoside-diphosphate reductase beta chain: nrdF, QAD21_22030.
2. dADP => dATP. ATP + dADP <=> ADP + dATP (R01137, EC 2.7.4.6). Catalysed by nucleoside-diphosphate kinase: ndk.
3. New starting compound: GDP => dGDP. dGDP + Thioredoxin disulfide + H2O <=> GDP + Thioredoxin (R02019, EC 1.17.4.1). Catalysed by ribonucleoside-diphosphate reductase alpha chain: nrdE; ribonucleoside-diphosphate reductase beta chain: nrdF, QAD21_22030.
4. dGDP => dGTP. ATP + dGDP <=> ADP + dGTP (R01857, EC 2.7.4.6). Catalysed by nucleoside-diphosphate kinase: ndk.
5. New starting compound: CDP => dCDP. dCDP + Thioredoxin disulfide + H2O <=> Thioredoxin + CDP (R02024, EC 1.17.4.1). Catalysed by ribonucleoside-diphosphate reductase alpha chain: nrdE; ribonucleoside-diphosphate reductase beta chain: nrdF, QAD21_22030.
6. dCDP <=> dCTP. ATP + dCDP <=> ADP + dCTP (R02326, EC 2.7.4.6). Catalysed by nucleoside-diphosphate kinase: ndk.
7. New starting compound: UDP => dUDP. Reaction R02018 (nrdE, nrdF, QAD21_22030), as in step 1 of module M00938.
8. dUDP <=> dUTP. Reaction R02331 (ndk), as in step 2 of module M00938.

De novo pyrimidine biosynthesis, glutamine (+ PRPP) => UMP (module M00051, partly present):
1. L-Glutamine => Carbamoyl phosphate. 2 ATP + L-Glutamine + HCO3- + H2O <=> 2 ADP + Orthophosphate + L-Glutamate + Carbamoyl phosphate (R00575, EC 6.3.5.5). Catalysed by carbamoyl-phosphate synthase large subunit: carB (QAD21_11265); carbamoyl-phosphate synthase small subunit: carA (QAD21_11260).
2. Carbamoyl phosphate => N-Carbamoyl-L-aspartate. Carbamoyl phosphate + L-Aspartate <=> Orthophosphate + N-Carbamoyl-L-aspartate (R01397, EC 2.1.3.2). Catalysed by aspartate carbamoyltransferase catalytic subunit: QAD21_11245.
3. N-Carbamoyl-L-aspartate <=> (S)-Dihydroorotate. (S)-Dihydroorotate + H2O <=> N-Carbamoyl-L-aspartate (R01993, EC 3.5.2.3). Catalysed by dihydroorotase: QAD21_11250.
4. (S)-Dihydroorotate <=> Orotate. (S)-Dihydroorotate + Quinone <=> Orotate + Hydroquinone (R01868, EC 1.3.5.2). Catalysed by dihydroorotate dehydrogenase: QAD21_11730.
5. Orotate + 5-Phospho-alpha-D-ribose 1-diphosphate <=> Orotidine 5'-phosphate. Orotidine 5'-phosphate + Diphosphate <=> Orotate + 5-Phospho-alpha-D-ribose 1-diphosphate (R01870, EC 2.4.2.10). Catalysed by orotate phosphoribosyltransferase: pyrE (QAD21_19820).
6. Orotidine 5'-phosphate => UMP. Orotidine 5'-phosphate <=> UMP + CO2 (R00965, EC 4.1.1.23). Catalysed by orotidine-5'-phosphate decarboxylase: pyrF (QAD21_11270).

Further reactions:
* Uracil => UMP. UMP + Diphosphate <=> Uracil + 5-Phospho-alpha-D-ribose 1-diphosphate (R00966, EC 2.4.2.9). Catalysed by uracil phosphoribosyltransferase: upp (QAD21_08410), upp (QAD21_13615); pyrimidine operon attenuation protein / uracil phosphoribosyltransferase: pyrR (QAD21_11240).
* dUMP => dUDP. ATP + dUMP <=> ADP + dUDP (R02098, EC 2.7.4.9). Catalysed by dTMP kinase: QAD21_17845.
* Deoxyuridine <=> Uracil. Deoxyuridine + Orthophosphate <=> Uracil + 2-Deoxy-D-ribose 1-phosphate (R02484, EC 2.4.2.4). Catalysed by thymidine phosphorylase: QAD21_08385.
* Thymidine <=> Thymine + 2-Deoxy-D-ribose 1-phosphate. Thymidine + Orthophosphate <=> Thymine + 2-Deoxy-D-ribose 1-phosphate (R01570, EC 2.4.2.4). Catalysed by thymidine phosphorylase: QAD21_08385.
* dTTP => dTMP. dTTP + H2O <=> dTMP + Diphosphate (R11323, EC 3.6.1.9, 3.6.1.-). Catalysed by nucleoside triphosphate diphosphatase: QAD21_07375; nucleoside triphosphate pyrophosphatase: QAD21_08820.
* UTP => UMP. UTP + H2O <=> UMP + Diphosphate (R00662, EC 3.6.1.9, 3.6.1.-). Catalysed by nucleoside triphosphate diphosphatase: QAD21_07375; nucleoside triphosphate pyrophosphatase: QAD21_08820.
* CTP => CMP. CTP + H2O <=> CMP + Diphosphate (R00515, EC 3.6.1.9, 3.6.1.-). Catalysed by nucleoside triphosphate diphosphatase: QAD21_07375; nucleoside triphosphate pyrophosphatase: QAD21_08820.
* Cytosine => Uracil. Cytosine + H2O <=> Uracil + Ammonia (R00974, EC 3.5.4.1). Catalysed by cytosine/creatinine deaminase: QAD21_16935.
* CMP <=> CDP. ATP + CMP <=> ADP + CDP (R00512, EC 2.7.4.25). Catalysed by CMP/dCMP kinase: cmk (QAD21_14065).
* dCMP <=> dCDP. ATP + dCMP <=> ADP + dCDP (R01665, EC 2.7.4.25). Catalysed by CMP/dCMP kinase: cmk.
* 2'-Deoxy-5-hydroxymethylcytidine-5'-diphosphate => 2'-Deoxy-5-hydroxymethylcytidine-5'-triphosphate. 2'-Deoxy-5-hydroxymethylcytidine-5'-diphosphate + ATP <=> 2'-Deoxy-5-hydroxymethylcytidine-5'-triphosphate + ADP (R00139, EC 2.7.4.6). Catalysed by nucleoside-diphosphate kinase: ndk.
* Deoxycytidine => Deoxyuridine. Deoxycytidine + H2O <=> Deoxyuridine + Ammonia (R02485, EC 3.5.4.5). Catalysed by cytidine deaminase: QAD21_08380.
* dCTP => dUTP. dCTP + H2O <=> dUTP + Ammonia (R02325, EC 3.5.4.13). Catalysed by dCTP deaminase: dcd (QAD21_21375).
* Cytidine => Uridine. Cytidine + H2O <=> Uridine + Ammonia (R01878, EC 3.5.4.5). Catalysed by cytidine deaminase: QAD21_08380.
* 5-Methylcytosine => Thymine. 5-Methylcytosine + H2O <=> Thymine + Ammonia (R01411, EC 3.5.4.1). Catalysed by cytosine/creatinine deaminase: QAD21_16935.

Compounds on the reference map, across all species:
UDP; DNA; RNA; CMP; CTP; L-Glutamine; UTP; Urea; beta-Alanine; UMP; Uracil; CDP; 5-Phospho-alpha-D-ribose 1-diphosphate; Carbamoyl phosphate; Thymine; Thymidine; 3-Oxopropanoate; dCMP; Orotate; Uridine; (S)-Dihydroorotate; dTDP; dTMP; dUMP; Cytosine; Malonate; 5,6-Dihydrouracil; N-Carbamoyl-L-aspartate; dCTP; dTTP; dUTP; Cytidine; Deoxyuridine; 2-Deoxy-D-ribose 1-phosphate; dCDP; Barbiturate; Deoxycytidine; 3',5'-Cyclic CMP; 3-Hydroxypropanoate; Orotidine 5'-phosphate; Pseudouridine 5'-phosphate; (R)-3-Amino-2-methylpropanoate; dUDP; 3'-UMP; Carbamate; Pseudouridine; Methylmalonate; 2',3'-Cyclic CMP; 2',3'-Cyclic UMP; 5-Methylcytosine; 3-Ureidopropionate; 5-Hydroxymethyldeoxycytidylate; 5-Methylbarbiturate; 3'-CMP; P1,P4-Bis(5'-uridyl) tetraphosphate; 2'-Deoxy-5-hydroxymethylcytidine-5'-diphosphate; 2'-Deoxy-5-hydroxymethylcytidine-5'-triphosphate; 3-Oxo-3-ureidopropanoate; (Z)-3-Ureidoacrylate peracid; (Z)-3-Peroxyaminoacrylate; Aminoacrylate; Ureidoacrylate; 3-Oxo-3-ureidoisobutyrate; (R)-5,6-Dihydrothymine; (R)-3-Ureidoisobutyrate; 3',5'-Cyclic UMP

Modules complete in this genome:
* Pyrimidine ribonucleotide biosynthesis, UMP => UDP/UTP,CDP/CTP (M00052)
* Deoxyribonucleotide biosynthesis, ADP/GDP/CDP/UDP => dATP/dGTP/dCTP/dUTP (M00053)
* Pyrimidine deoxyribonucleotide biosynthesis, UDP => dTTP (M00938)

Related pathways:
* Pentose phosphate pathway; Arginine biosynthesis; Alanine, aspartate and glutamate metabolism; Valine, leucine and isoleucine degradation; beta-Alanine metabolism
